Biosynthesis of secondary metabolites - Pyrgilauda ruficollis (rufous-necked snowfinch) (part 1 of 2)
KEGG pathway pruf01110
Organism: Pyrgilauda ruficollis (rufous-necked snowfinch) (Eukaryotes > Animals > Birds > Passeriformes)
Derived from the reference map by orthology, which does not show that the pathway is active here.
Class: Pathway map

[Heme biosynthesis, animals and fungi, glycine => heme (module M00868, complete in this genome)]
1) Glycine <=> 5-Aminolevulinate. Succinyl-CoA + Glycine <=> 5-Aminolevulinate + CoA + CO2 (R00830, EC 2.3.1.37). Catalysed by 5-aminolevulinate synthase: ALAS1 (121351560), 121365282.
2) 5-Aminolevulinate <=> Porphobilinogen. 2 5-Aminolevulinate <=> Porphobilinogen + 2 H2O (R00036, EC 4.2.1.24). Catalysed by porphobilinogen synthase: ALAD (121357630).
3) Porphobilinogen <=> Hydroxymethylbilane. 4 Porphobilinogen + H2O <=> Hydroxymethylbilane + 4 Ammonia (R00084, EC 2.5.1.61). Catalysed by hydroxymethylbilane synthase: HMBS (121348477).
4) Hydroxymethylbilane <=> Uroporphyrinogen III. Hydroxymethylbilane <=> Uroporphyrinogen III + H2O (R03165, EC 4.2.1.75). Catalysed by uroporphyrinogen-III synthase: UROS (121350203).
5) Uroporphyrinogen III <=> Coproporphyrinogen III. Uroporphyrinogen III <=> Coproporphyrinogen III + 4 CO2 (R03197, EC 4.1.1.37). Catalysed by uroporphyrinogen decarboxylase: UROD (121362089).
6) Coproporphyrinogen III <=> Protoporphyrinogen IX. Coproporphyrinogen III + Oxygen <=> Protoporphyrinogen IX + 2 CO2 + 2 H2O (R03220, EC 1.3.3.3). Catalysed by coproporphyrinogen III oxidase: CPOX (121351737).
7) Protoporphyrinogen IX <=> Protoporphyrin. Protoporphyrinogen IX + 3 Oxygen <=> Protoporphyrin + 3 Hydrogen peroxide (R03222, EC 1.3.3.4). Catalysed by protoporphyrinogen/coproporphyrinogen III oxidase: PPOX (121361274).
8) Protoporphyrin <=> Heme. Protoporphyrin + Fe2+ <=> Heme + 2 H+ (R00310, EC 4.98.1.1). Catalysed by protoporphyrin/coproporphyrin ferrochelatase: FECH (121355721).

[C5 isoprenoid biosynthesis, mevalonate pathway (module M00095, complete in this genome)]
1) Acetyl-CoA <=> Acetoacetyl-CoA. 2 Acetyl-CoA <=> CoA + Acetoacetyl-CoA (R00238, EC 2.3.1.16, 2.3.1.9). Catalysed by acetyl-CoA C-acetyltransferase: ACAT2 (121354807), ACAT1 (121364162); acetyl-CoA acyltransferase 2: ACAA2 (121350379); acetyl-CoA acyltransferase: HADHB (121358331); acetyl-CoA acyltransferase 1: ACAA1 (121364757).
2) Acetoacetyl-CoA + Acetyl-CoA <=> (S)-3-Hydroxy-3-methylglutaryl-CoA. (S)-3-Hydroxy-3-methylglutaryl-CoA + CoA <=> Acetyl-CoA + H2O + Acetoacetyl-CoA (R01978, EC 2.3.3.10). Catalysed by hydroxymethylglutaryl-CoA synthase: HMGCS2 (121359797), HMGCS1 (121365267).
3) (S)-3-Hydroxy-3-methylglutaryl-CoA <=> (R)-Mevalonate. (R)-Mevalonate + CoA + 2 NADP+ <=> (S)-3-Hydroxy-3-methylglutaryl-CoA + 2 NADPH + 2 H+ (R02082, EC 1.1.1.34). Catalysed by hydroxymethylglutaryl-CoA reductase (NADPH): HMGCR (121363659).
4) (R)-Mevalonate <=> (R)-5-Phosphomevalonate. ATP + (R)-Mevalonate <=> ADP + (R)-5-Phosphomevalonate (R02245, EC 2.7.1.36). Catalysed by mevalonate kinase: MVK (121365030).
5) (R)-5-Phosphomevalonate <=> (R)-5-Diphosphomevalonate. ATP + (R)-5-Phosphomevalonate <=> ADP + (R)-5-Diphosphomevalonate (R03245, EC 2.7.4.2). Catalysed by phosphomevalonate kinase: PMVK (121352180).
6) (R)-5-Diphosphomevalonate <=> Isopentenyl diphosphate. ATP + (R)-5-Diphosphomevalonate <=> ADP + Orthophosphate + Isopentenyl diphosphate + CO2 (R01121, EC 4.1.1.33). Catalysed by diphosphomevalonate decarboxylase: 121355492.
7) Isopentenyl diphosphate <=> Dimethylallyl diphosphate (R01123, EC 5.3.3.2). Catalysed by isopentenyl-diphosphate Delta-isomerase: IDI1 (121365503).

[C10-C20 isoprenoid biosynthesis, non-plant eukaryotes (module M00367, complete in this genome)]
1) Dimethylallyl diphosphate + Isopentenyl diphosphate <=> Geranyl diphosphate. Dimethylallyl diphosphate + Isopentenyl diphosphate <=> Diphosphate + Geranyl diphosphate (R01658, EC 2.5.1.1). Catalysed by farnesyl diphosphate synthase: FDPS (121352149); geranylgeranyl diphosphate synthase, type III: GGPS1 (121363279).
2) Geranyl diphosphate + Isopentenyl diphosphate <=> trans,trans-Farnesyl diphosphate. Geranyl diphosphate + Isopentenyl diphosphate <=> Diphosphate + trans,trans-Farnesyl diphosphate (R02003, EC 2.5.1.10). Catalysed by farnesyl diphosphate synthase: FDPS; geranylgeranyl diphosphate synthase, type III: GGPS1.
3) trans,trans-Farnesyl diphosphate + Isopentenyl diphosphate <=> Geranylgeranyl diphosphate. trans,trans-Farnesyl diphosphate + Isopentenyl diphosphate <=> Diphosphate + Geranylgeranyl diphosphate (R02061, EC 2.5.1.29). Catalysed by geranylgeranyl diphosphate synthase, type III: GGPS1.

[Ergocalciferol biosynthesis, FPP => ergosterol/ergocalciferol (module M00102, partly present)]
1) trans,trans-Farnesyl diphosphate <=> Presqualene diphosphate. 2 trans,trans-Farnesyl diphosphate <=> Diphosphate + Presqualene diphosphate (R00702, EC 2.5.1.21). Catalysed by farnesyl-diphosphate farnesyltransferase: FDFT1 (121360818).
2) Presqualene diphosphate <=> Squalene. Presqualene diphosphate + NADPH + H+ <=> Diphosphate + Squalene + NADP+ (R02872, EC 2.5.1.21). Catalysed by farnesyl-diphosphate farnesyltransferase: FDFT1.
3) Squalene <=> (S)-2,3-Epoxysqualene. Squalene + Oxygen + [Reduced NADPH---hemoprotein reductase] <=> (S)-2,3-Epoxysqualene + [Oxidized NADPH---hemoprotein reductase] + H2O (R02874, EC 1.14.14.17). Catalysed by squalene monooxygenase: SQLE (121349874).
4) (S)-2,3-Epoxysqualene <=> Lanosterol (R03199, EC 5.4.99.7). Catalysed by lanosterol synthase: LSS (121364442).
5) Lanosterol <=> 4,4-Dimethyl-5alpha-cholesta-8,14,24-trien-3beta-ol. Lanosterol + 3 [Reduced NADPH---hemoprotein reductase] + 3 Oxygen <=> 4,4-Dimethyl-5alpha-cholesta-8,14,24-trien-3beta-ol + Formate + 3 [Oxidized NADPH---hemoprotein reductase] + 4 H2O (R05640, EC 1.14.14.154). Catalysed by sterol 14alpha-demethylase: 121353175.
6) 4,4-Dimethyl-5alpha-cholesta-8,14,24-trien-3beta-ol <=> 14-Demethyllanosterol. 14-Demethyllanosterol + NADP+ <=> 4,4-Dimethyl-5alpha-cholesta-8,14,24-trien-3beta-ol + NADPH + H+ (R05639, EC 1.3.1.70). Catalysed by Delta14-sterol reductase (lamin-B receptor): LBR (121357043).
7) 14-Demethyllanosterol <=> 4alpha-Methylzymosterol-4-carboxylate. 14-Demethyllanosterol + 6 Ferrocytochrome b5 + 3 Oxygen + 6 H+ <=> 4alpha-Methylzymosterol-4-carboxylate + 6 Ferricytochrome b5 + 4 H2O (R07509, EC 1.14.18.9). Catalysed by methylsterol monooxygenase: MSMO1 (121360311).
8) 4alpha-Methylzymosterol-4-carboxylate <=> 3-Keto-4-methylzymosterol. 4alpha-Methylzymosterol-4-carboxylate + NADP+ <=> 3-Keto-4-methylzymosterol + NADPH + H+ + CO2 (R07494, EC 1.1.1.170). Catalysed by sterol-4alpha-carboxylate 3-dehydrogenase (decarboxylating): NSDHL (121362827).
9) 3-Keto-4-methylzymosterol <=> 4alpha-Methylzymosterol. 3-Keto-4-methylzymosterol + NADPH + H+ <=> 4alpha-Methylzymosterol + NADP+ (R07495, EC 1.1.1.270). Catalysed by 17beta-estradiol 17-dehydrogenase / 3beta-hydroxysteroid 3-dehydrogenase: HSD17B7 (121359833).
10) 4alpha-Methylzymosterol <=> 4alpha-Carboxy-5alpha-cholesta-8,24-dien-3beta-ol. 4alpha-Methylzymosterol + 6 Ferrocytochrome b5 + 3 Oxygen + 6 H+ <=> 4alpha-Carboxy-5alpha-cholesta-8,24-dien-3beta-ol + 6 Ferricytochrome b5 + 4 H2O (R12403, EC 1.14.18.9). Catalysed by methylsterol monooxygenase: MSMO1.
11) 4alpha-Carboxy-5alpha-cholesta-8,24-dien-3beta-ol <=> Zymosterone. 4alpha-Carboxy-5alpha-cholesta-8,24-dien-3beta-ol + NADP+ <=> Zymosterone + NADPH + H+ + CO2 (R12404, EC 1.1.1.170). Catalysed by sterol-4alpha-carboxylate 3-dehydrogenase (decarboxylating): NSDHL.
12) Zymosterone <=> Zymosterol. Zymosterone + NADPH + H+ <=> Zymosterol + NADP+ (R12405, EC 1.1.1.270). Catalysed by 17beta-estradiol 17-dehydrogenase / 3beta-hydroxysteroid 3-dehydrogenase: HSD17B7.
13) Zymosterol <=> Fecosterol. Reaction R04427. No gene is listed for this step.
14) Fecosterol => Episterol. Reaction R07497. No gene is listed for this step.
15) Episterol <=> 5-Dehydroepisterol. Episterol + 2 Ferrocytochrome b5 + Oxygen + 2 H+ <=> 5-Dehydroepisterol + 2 Ferricytochrome b5 + 2 H2O (R07491, EC 1.14.19.20). Catalysed by Delta7-sterol 5-desaturase: SC5D (121360638).
16) 5-Dehydroepisterol <=> Ergosta-5,7,22,24(28)-tetraen-3beta-ol. Reaction R07506. No gene is listed for this step.
17) Ergosta-5,7,22,24(28)-tetraen-3beta-ol <=> Ergosterol. Reaction R05641. No gene is listed for this step.
18) Ergosterol => Vitamin D2. Ergosterol + hn <=> Vitamin D2 (R03677). Non-enzymatic.

[Photorespiration (module M00532, partly present)]
1) D-Ribulose 1,5-bisphosphate <=> 2-Phosphoglycolate + 3-Phospho-D-glycerate. Reaction R03140. No gene is listed for this step.
2) 2-Phosphoglycolate <=> Glycolate. 2-Phosphoglycolate + H2O <=> Glycolate + Orthophosphate (R01334, EC 3.1.3.18). Catalysed by phosphoglycolate phosphatase: PGP (121365821).
3) Glycolate + Oxygen <=> Glyoxylate + Hydrogen peroxide (R00475, EC 1.1.3.15). Catalysed by (S)-2-hydroxy-acid oxidase: HAO2 (121351643), HAO1 (121357031).
4) Hydrogen peroxide <=> Oxygen. 2 Hydrogen peroxide <=> Oxygen + 2 H2O (R00009, EC 1.11.1.6). Catalysed by catalase: CAT (121354756).
5) From the product of step 3: Glyoxylate + L-Glutamate <=> 2-Oxoglutarate + Glycine. Glycine + 2-Oxoglutarate <=> Glyoxylate + L-Glutamate (R00372, EC 2.6.1.44). Catalysed by alanine-glyoxylate transaminase / (R)-3-amino-2-methylpropionate-pyruvate transaminase: AGXT2 (121365751); alanine-glyoxylate transaminase / serine-glyoxylate transaminase / serine-pyruvate transaminase: AGXT (121364070).
Alternative to step 5: Glyoxylate => Glycine. L-Alanine + Glyoxylate <=> Pyruvate + Glycine (R00369, EC 2.6.1.44). Catalysed by alanine-glyoxylate transaminase / (R)-3-amino-2-methylpropionate-pyruvate transaminase: AGXT2; alanine-glyoxylate transaminase / serine-glyoxylate transaminase / serine-pyruvate transaminase: AGXT.
6) Glycine <=> L-Serine. 5,10-Methylenetetrahydrofolate + Glycine + H2O <=> Tetrahydrofolate + L-Serine (R00945, EC 2.1.2.1). Catalysed by glycine hydroxymethyltransferase: SHMT1 (121350771), SHMT2 (121357466).
7) L-Serine + Glyoxylate <=> Hydroxypyruvate + Glycine (R00588, EC 2.6.1.45). Catalysed by alanine-glyoxylate transaminase / serine-glyoxylate transaminase / serine-pyruvate transaminase: AGXT.
8) Hydroxypyruvate <=> D-Glycerate. D-Glycerate + NAD+ <=> Hydroxypyruvate + NADH + H+ (R01388, EC 1.1.1.81). Catalysed by glyoxylate/hydroxypyruvate reductase: GRHPR (121351313). Alternatively: D-Glycerate + NADP+ <=> Hydroxypyruvate + NADPH + H+ (R01392, EC 1.1.1.79, 1.1.1.81). Catalysed by glyoxylate/hydroxypyruvate reductase: GRHPR.
9) D-Glycerate <=> 3-Phospho-D-glycerate. Reaction R01514. No gene is listed for this step.
10) From the product of step 7: Glycine <=> Ammonia. Glycine + Tetrahydrofolate + NAD+ <=> 5,10-Methylenetetrahydrofolate + Ammonia + CO2 + NADH + H+ (R01221, EC 1.4.1.27). Catalysed by glycine cleavage system P protein (glycine dehydrogenase): GLDC (121363642); dihydrolipoyl dehydrogenase: DLD (121357380); glycine cleavage system T protein (aminomethyltransferase): AMT (121352689); glycine cleavage system H protein: GCSH (121348936).

[Ornithine-ammonia cycle (module M00978, partly present)]
1) Ammonia <=> L-Glutamine. ATP + L-Glutamate + Ammonia <=> ADP + Orthophosphate + L-Glutamine (R00253, EC 6.3.1.2). Catalysed by glutamine synthetase: 121357653, GLUL (121359748).
2) L-Glutamine <=> Carbamoyl phosphate. 2 ATP + L-Glutamine + HCO3- + H2O <=> 2 ADP + Orthophosphate + L-Glutamate + Carbamoyl phosphate (R00575, EC 6.3.5.5). Catalysed by carbamoyl-phosphate synthase / aspartate carbamoyltransferase / dihydroorotase: CAD (121355675).
3) Carbamoyl phosphate <=> L-Citrulline. Carbamoyl phosphate + L-Ornithine <=> Orthophosphate + L-Citrulline (R01398, EC 2.1.3.3). Catalysed by ornithine carbamoyltransferase: OTC (121364523).
4) L-Citrulline <=> N-(L-Arginino)succinate. ATP + L-Citrulline + L-Aspartate <=> AMP + Diphosphate + N-(L-Arginino)succinate (R01954, EC 6.3.4.5). Catalysed by argininosuccinate synthase: ASS1 (121357558).
5) N-(L-Arginino)succinate <=> L-Arginine. N-(L-Arginino)succinate <=> Fumarate + L-Arginine (R01086, EC 4.3.2.1). Catalysed by argininosuccinate lyase: 121361776, 121361777.
6) L-Arginine <=> CO2 + Ammonia. Reaction R13308. No gene is listed for this step.

[Glyoxylate cycle (module M00012, partly present)]
1) Acetyl-CoA + Oxaloacetate <=> Citrate. Citrate + CoA <=> Acetyl-CoA + H2O + Oxaloacetate (R00351, EC 2.3.3.1). Catalysed by citrate synthase: CS (121358953).
2) Citrate <=> cis-Aconitate. Citrate <=> cis-Aconitate + H2O (R01325, EC 4.2.1.3). Catalysed by aconitate hydratase: ACO2 (121361153), ACO1 (121363764).
3) cis-Aconitate <=> Isocitrate. Isocitrate <=> cis-Aconitate + H2O (R01900, EC 4.2.1.3). Catalysed by aconitate hydratase: ACO2, ACO1.
4) Isocitrate <=> Glyoxylate. Reaction R00479. No gene is listed for this step.
5) Acetyl-CoA + Glyoxylate => (S)-Malate. Reaction R00472 or R00473 then R10612. No gene is listed for this step.
6) (S)-Malate <=> Oxaloacetate. (S)-Malate + NAD+ <=> Oxaloacetate + NADH + H+ (R00342, EC 1.1.1.37). Catalysed by malate dehydrogenase: MDH1 (121358533); malate dehydrogenase: MDH2 (121361641).

[Further reactions]
Obtusifoliol <=> 4alpha-Methyl-5alpha-ergosta-8,14,24(28)-trien-3beta-ol. Obtusifoliol + 3 [Reduced NADPH---hemoprotein reductase] + 3 Oxygen <=> 4alpha-Methyl-5alpha-ergosta-8,14,24(28)-trien-3beta-ol + Formate + 3 [Oxidized NADPH---hemoprotein reductase] + 4 H2O (R05731, EC 1.14.14.154). Catalysed by sterol 14alpha-demethylase: 121353175.
4alpha-Methylfecosterol <=> 24-Methylenelophenol (R07484, EC 5.3.3.5). Catalysed by cholestenol Delta-isomerase: EBP (121355810).
Delta7-Avenasterol <=> 5-Dehydroavenasterol. Delta7-Avenasterol + 2 Ferrocytochrome b5 + Oxygen + 2 H+ <=> 5-Dehydroavenasterol + 2 Ferricytochrome b5 + 2 H2O (R07486, EC 1.14.19.20). Catalysed by Delta7-sterol 5-desaturase: SC5D.
5-Dehydroavenasterol <=> Isofucosterol (R07487, EC 1.3.1.21). Catalysed by 7-dehydrocholesterol reductase: DHCR7 (121349104).
Isofucosterol <=> beta-Sitosterol. Isofucosterol + NADPH + H+ <=> beta-Sitosterol + NADP+ (R07488, EC 1.3.1.-). Catalysed by Delta24-sterol reductase: DHCR24 (121362175).
5-Dehydroepisterol <=> 24-Methylenecholesterol (R07492, EC 1.3.1.21). Catalysed by 7-dehydrocholesterol reductase: DHCR7.
24-Methylenecholesterol <=> Campesterol. 24-Methylenecholesterol + NADPH + H+ <=> Campesterol + NADP+ (R07493, EC 1.3.1.-). Catalysed by Delta24-sterol reductase: DHCR24.
OPC8-CoA <=> trans-2-Enoyl-OPC8-CoA. OPC8-CoA + FAD <=> trans-2-Enoyl-OPC8-CoA + FADH2 (R07888, EC 1.3.3.6). Catalysed by acyl-CoA oxidase: ACOX1 (121363804), ACOX3 (121365347).
3-Oxo-OPC8-CoA <=> OPC6-CoA. OPC6-CoA + Acetyl-CoA <=> CoA + 3-Oxo-OPC8-CoA (R07891, EC 2.3.1.16). Catalysed by acetyl-CoA acyltransferase 1: ACAA1.
OPC6-CoA <=> trans-2-Enoyl-OPC6-CoA. OPC6-CoA + FAD <=> trans-2-Enoyl-OPC6-CoA + FADH2 (R07892, EC 1.3.3.6). Catalysed by acyl-CoA oxidase: ACOX1, ACOX3.
3-Oxo-OPC6-CoA <=> OPC4-CoA. OPC4-CoA + Acetyl-CoA <=> CoA + 3-Oxo-OPC6-CoA (R07895, EC 2.3.1.16). Catalysed by acetyl-CoA acyltransferase 1: ACAA1.
OPC4-CoA <=> trans-2-Enoyl-OPC4-CoA. OPC4-CoA + FAD <=> trans-2-Enoyl-OPC4-CoA + FADH2 (R07896, EC 1.3.3.6). Catalysed by acyl-CoA oxidase: ACOX1, ACOX3.
3-Oxo-OPC4-CoA <=> (+)-7-Isojasmonic acid CoA. (+)-7-Isojasmonic acid CoA + Acetyl-CoA <=> CoA + 3-Oxo-OPC4-CoA (R07899, EC 2.3.1.16). Catalysed by acetyl-CoA acyltransferase 1: ACAA1.
3-Methyl-2-oxobutanoic acid <=> L-Valine. L-Valine + 2-Oxoglutarate <=> 3-Methyl-2-oxobutanoic acid + L-Glutamate (R01214, EC 2.6.1.42). Catalysed by branched-chain amino acid aminotransferase: BCAT1 (121362698).
(S)-3-Methyl-2-oxopentanoic acid <=> L-Isoleucine. L-Isoleucine + 2-Oxoglutarate <=> (S)-3-Methyl-2-oxopentanoic acid + L-Glutamate (R02199, EC 2.6.1.42). Catalysed by branched-chain amino acid aminotransferase: BCAT1.
L-Glutamate <=> L-Glutamyl-tRNA(Glu). tRNA(Glu) + L-Glutamate + ATP <=> L-Glutamyl-tRNA(Glu) + Diphosphate + AMP (R05578, EC 6.1.1.17). Catalysed by glutamyl-tRNA synthetase: EARS2 (121365840); bifunctional glutamyl/prolyl-tRNA synthetase: EPRS1 (121358544).
alpha-D-Sedoheptulopyranose 7-phosphate <=> 2-epi-5-epi-Valiolone. alpha-D-Sedoheptulopyranose 7-phosphate <=> 2-epi-5-epi-Valiolone + Orthophosphate (R10937, EC 4.2.3.152). Catalysed by 2-epi-5-epi-valiolone synthase: 121350577.
Riboflavin <=> FMN. ATP + Riboflavin <=> ADP + FMN (R00549, EC 2.7.1.26). Catalysed by riboflavin kinase: RFK (121363338).
FMN <=> FAD. ATP + FMN <=> Diphosphate + FAD (R00161, EC 2.7.7.2). Catalysed by FAD synthetase: FLAD1 (121352207).
4-Hydroxybenzoate + all-trans-Polyprenyl diphosphate <=> 4-Hydroxy-3-polyprenylbenzoate. all-trans-Polyprenyl diphosphate + 4-Hydroxybenzoate <=> 4-Hydroxy-3-polyprenylbenzoate + Diphosphate (R05000, EC 2.5.1.39). Catalysed by 4-hydroxybenzoate polyprenyltransferase: COQ2 (121360480).
2-Methoxy-6-all-trans-polyprenyl-1,4-benzoquinol <=> 5-Methoxy-2-methyl-3-(all-trans-polyprenyl)benzene-1,4-diol. S-Adenosyl-L-methionine + 2-Methoxy-6-all-trans-polyprenyl-1,4-benzoquinol <=> S-Adenosyl-L-homocysteine + 5-Methoxy-2-methyl-3-(all-trans-polyprenyl)benzene-1,4-diol (R09737, EC 2.1.1.201). Catalysed by 2-methoxy-6-polyprenyl-1,4-benzoquinol methylase: COQ5 (121365128).
5-Methoxy-2-methyl-3-(all-trans-polyprenyl)benzene-1,4-diol <=> 3-Demethylubiquinol. 5-Methoxy-2-methyl-3-(all-trans-polyprenyl)benzene-1,4-diol + Reduced acceptor + Oxygen <=> 3-Demethylubiquinol + Acceptor + H2O (R12067, EC 1.14.99.60). Catalysed by 3-demethoxyubiquinol 3-hydroxylase: COQ7 (121350946).
D-Fructose 6-phosphate <=> D-Mannose 6-phosphate. D-Mannose 6-phosphate <=> D-Fructose 6-phosphate (R00772, EC 5.3.1.8). Catalysed by mannose-6-phosphate isomerase: MPI (121365502).
D-Mannose 6-phosphate <=> D-Mannose 1-phosphate (R01818, EC 5.4.2.8). Catalysed by phosphomannomutase: PMM2 (121350995), PMM1 (121361195).
D-Mannose 1-phosphate <=> GDP-mannose. GTP + D-Mannose 1-phosphate <=> Diphosphate + GDP-mannose (R00885, EC 2.7.7.13). Catalysed by mannose-1-phosphate guanylyltransferase: GMPPB (121350385), GMPPA (121356791).
L-Methionine <=> S-Adenosyl-L-methionine. Orthophosphate + Diphosphate + S-Adenosyl-L-methionine <=> ATP + L-Methionine + H2O (R00177, EC 2.5.1.6). Catalysed by S-adenosylmethionine synthetase: MAT1A (121357250), MAT2A (121359767), MAT2B (121364616).
L-Tryptophan <=> Tryptamine. L-Tryptophan <=> Tryptamine + CO2 (R00685, EC 4.1.1.105, 4.1.1.28). Catalysed by aromatic-L-amino-acid/L-tryptophan decarboxylase: DDC (121358057).
Amylose <=> Starch (R02110, EC 2.4.1.18). Catalysed by 1,4-alpha-glucan branching enzyme: GBE1 (121360405).
L-Aspartate <=> beta-Alanine. L-Aspartate <=> beta-Alanine + CO2 (R00489, EC 4.1.1.11, 4.1.1.15). Catalysed by glutamate decarboxylase: GAD1 (121356517), GAD2 (121364795); sulfinoalanine decarboxylase / aspartate 1-decarboxylase: GADL1 (121353105), CSAD (121358156).
dTDP-glucose <=> dTDP-4-oxo-6-deoxy-D-glucose. dTDP-glucose <=> dTDP-4-oxo-6-deoxy-D-glucose + H2O (R06513, EC 4.2.1.46). Catalysed by dTDP-glucose 4,6-dehydratase: TGDS (121359361).
Phenylpyruvate <=> L-Phenylalanine. L-Phenylalanine + 2-Oxoglutarate <=> Phenylpyruvate + L-Glutamate (R00694, EC 2.6.1.1, 2.6.1.5). Catalysed by tyrosine aminotransferase: TAT (121362901); aspartate aminotransferase, cytoplasmic: GOT1 (121350223); aspartate aminotransferase, mitochondrial: GOT2 (121348815).
24-Methylenecholesterol <=> 24-epi-Campesterol. 24-Methylenecholesterol + NADPH + H+ <=> 24-epi-Campesterol + NADP+ (R11096, EC 1.3.1.-). Catalysed by Delta24-sterol reductase: DHCR24.
trans,trans-Farnesyl diphosphate <=> ditrans,polycis-Polyprenyl diphosphate. trans,trans-Farnesyl diphosphate + n Isopentenyl diphosphate <=> ditrans,polycis-Polyprenyl diphosphate + n Diphosphate (R05556, EC 2.5.1.87). Catalysed by ditrans,polycis-polyprenyl diphosphate synthase: DHDDS (121351232); dehydrodolichyl diphosphate syntase complex subunit NUS1: NUS1 (121359274).
trans,trans-Farnesyl diphosphate <=> all-trans-Decaprenyl diphosphate. trans,trans-Farnesyl diphosphate + 7 Isopentenyl diphosphate <=> all-trans-Decaprenyl diphosphate + 7 Diphosphate (R09249, EC 2.5.1.91). Catalysed by decaprenyl-diphosphate synthase subunit 1: PDSS1 (121364858); decaprenyl-diphosphate synthase subunit 2: PDSS2 (121359278).
trans,trans-Farnesyl diphosphate <=> S-Farnesyl protein. trans,trans-Farnesyl diphosphate + Protein-cysteine <=> S-Farnesyl protein + Diphosphate (R09844, EC 2.5.1.58). Catalysed by protein farnesyltransferase subunit beta: 121352334; protein farnesyltransferase/geranylgeranyltransferase type-1 subunit alpha: FNTA (121355676).
S-Farnesyl protein <=> Protein C-terminal S-farnesyl-L-cysteine. S-Farnesyl protein + H2O <=> Protein C-terminal S-farnesyl-L-cysteine + Peptide (R09845, EC 3.4.24.84). Catalysed by STE24 endopeptidase: ZMPSTE24 (121359966).
Protein C-terminal S-farnesyl-L-cysteine <=> Protein C-terminal S-farnesyl-L-cysteine methyl ester. S-Adenosyl-L-methionine + Protein C-terminal S-farnesyl-L-cysteine <=> S-Adenosyl-L-homocysteine + Protein C-terminal S-farnesyl-L-cysteine methyl ester (R04496, EC 2.1.1.100). Catalysed by protein-S-isoprenylcysteine O-methyltransferase: ICMT (121358410).
Farnesylcysteine <=> 2-trans,6-trans-Farnesal. Farnesylcysteine + Oxygen + H2O <=> 2-trans,6-trans-Farnesal + L-Cysteine + Hydrogen peroxide (R09562, EC 1.8.3.5, 1.8.3.6). Catalysed by prenylcysteine oxidase / farnesylcysteine lyase: PCYOX1 (121352744), PCYOX1L (121365571).
Lanosterol <=> 4,4-Dimethyl-5alpha-cholesta-8,14,24-trien-3beta-ol. Lanosterol + 6 Reduced ferredoxin + 6 H+ + 3 Oxygen <=> 4,4-Dimethyl-5alpha-cholesta-8,14,24-trien-3beta-ol + Formate + 6 Oxidized ferredoxin + 4 H2O (R12323, EC 1.14.15.36). Catalysed by sterol 14alpha-demethylase: 121353175.
Zymosterol <=> 5alpha-Cholest-8-en-3beta-ol. Zymosterol + NADPH + H+ <=> 5alpha-Cholest-8-en-3beta-ol + NADP+ (R07498, EC 1.3.1.72). Catalysed by Delta24-sterol reductase: DHCR24.
Acyl-carrier protein + Malonyl-CoA <=> Malonyl-[acyl-carrier protein]. Malonyl-CoA + Acyl-carrier protein <=> CoA + Malonyl-[acyl-carrier protein] (R01626, EC 2.3.1.39). Catalysed by [acyl-carrier-protein] S-malonyltransferase: MCAT (121351891).
Acetyl-CoA + Oxaloacetate <=> Citrate. ATP + Citrate + CoA <=> ADP + Orthophosphate + Acetyl-CoA + Oxaloacetate (R00352, EC 2.3.3.8). Catalysed by ATP citrate (pro-S)-lyase: ACLY (121351094).
Acetyl-CoA <=> Malonyl-CoA. ATP + Acetyl-CoA + HCO3- <=> ADP + Orthophosphate + Malonyl-CoA (R00742, EC 6.4.1.2). Catalysed by acetyl-CoA carboxylase / biotin carboxylase 2: ACACB (121364815); acetyl-CoA carboxylase / biotin carboxylase 1: ACACA (121361810).
Acetaldehyde <=> Acetate. Acetaldehyde + NAD+ + H2O <=> Acetate + NADH + H+ (R00710, EC 1.2.1.3). Catalysed by aldehyde dehydrogenase (NAD+): 121361616, 121361618, ALDH2 (121364960); aldehyde dehydrogenase family 9 member A1: ALDH9A1 (121359756); aldehyde dehydrogenase family 7 member A1: ALDH7A1 (121362563).
Acetate <=> Acetyl-CoA. ATP + Acetate + CoA <=> AMP + Diphosphate + Acetyl-CoA (R00235, EC 6.2.1.1). Catalysed by acetyl-CoA synthetase: ACSS1 (121353911), 121355943, ACSS2 (121359591).
Propanoyl-CoA + Acetyl-CoA <=> 2-Methylacetoacetyl-CoA. Propanoyl-CoA + Acetyl-CoA <=> CoA + 2-Methylacetoacetyl-CoA (R00927, EC 2.3.1.16). Catalysed by acetyl-CoA acyltransferase 2: ACAA2; acetyl-CoA acyltransferase: HADHB; acetyl-CoA acyltransferase 1: ACAA1.
cis-beta-D-Glucosyl-2-hydroxycinnamate <=> cis-2-Hydroxycinnamate. cis-beta-D-Glucosyl-2-hydroxycinnamate + H2O <=> cis-2-Hydroxycinnamate + D-Glucose (R04998, EC 3.2.1.21). Catalysed by beta-glucosidase: 121360009.
Acetaldehyde <=> Acetate. Acetaldehyde + NADP+ + H2O <=> Acetate + NADPH + H+ (R00711, EC 1.2.1.5). Catalysed by aldehyde dehydrogenase (NAD(P)+): 121352333, 121352336.
Very-long-chain acyl-CoA + Malonyl-CoA <=> Very-long-chain 3-oxoacyl-CoA. Very-long-chain acyl-CoA + Malonyl-CoA <=> Very-long-chain 3-oxoacyl-CoA + CO2 + CoA (R10825, EC 2.3.1.199). Catalysed by elongation of very long chain fatty acids protein 6: ELOVL3 (121350343), ELOVL6 (121360313); elongation of very long chain fatty acids protein 2: ELOVL2 (121357794); elongation of very long chain fatty acids protein 5: ELOVL5 (121358889); elongation of very long chain fatty acids protein 1: ELOVL1 (121362119); elongation of very long chain fatty acids protein 4: 121349667, ELOVL4 (121360507); elongation of very long chain fatty acids protein 7: ELOVL7 (121355374).
Malonyl-CoA <=> Dodecanoyl-[acyl-carrier protein]. Malonyl-CoA + Acetyl-CoA <=> Dodecanoyl-[acyl-carrier protein] (R11671). Catalysed by [acyl-carrier-protein] S-malonyltransferase: MCAT.
4-Hydroxybenzoate + all-trans-Nonaprenyl diphosphate <=> 3-Nonaprenyl-4-hydroxybenzoate. all-trans-Nonaprenyl diphosphate + 4-Hydroxybenzoate <=> Diphosphate + 3-Nonaprenyl-4-hydroxybenzoate (R07273, EC 2.5.1.39). Catalysed by 4-hydroxybenzoate polyprenyltransferase: COQ2.
(9Z,12Z,15Z)-Octadecatrienoic acid <=> Stearidonic acid. (9Z,12Z,15Z)-Octadecatrienoic acid + Reduced acceptor + Oxygen <=> Stearidonic acid + Acceptor + 2 H2O (R07861, EC 1.14.19.-). Catalysed by acyl-CoA 6-desaturase (Delta-6 desaturase): FADS2 (121354750).
L-Aspartate <=> Oxaloacetate. L-Aspartate + 2-Oxoglutarate <=> Oxaloacetate + L-Glutamate (R00355, EC 2.6.1.1). Catalysed by aspartate aminotransferase, cytoplasmic: GOT1; aspartate aminotransferase, mitochondrial: GOT2.
Pyruvate <=> Phosphoenolpyruvate. ATP + Pyruvate <=> ADP + Phosphoenolpyruvate (R00200, EC 2.7.1.40). Catalysed by pyruvate kinase: PKM (121354415).
Pyruvate <=> Acetyl-CoA. Pyruvate + CoA + NAD+ <=> Acetyl-CoA + CO2 + NADH + H+ (R00209, EC 1.2.1.104). Catalysed by pyruvate dehydrogenase E1 component subunit alpha: PDHA1 (121356251); pyruvate dehydrogenase E1 component subunit beta: PDHB (121350751); dihydrolipoyl dehydrogenase: DLD; pyruvate dehydrogenase E2 component (dihydrolipoyllysine-residue acetyltransferase): DLAT (121355734).
Oxaloacetate <=> Phosphoenolpyruvate. GTP + Oxaloacetate <=> GDP + Phosphoenolpyruvate + CO2 (R00431, EC 4.1.1.32). Catalysed by phosphoenolpyruvate carboxykinase (GTP): PCK1 (121359508).
Oxaloacetate <=> Phosphoenolpyruvate. ITP + Oxaloacetate <=> IDP + Phosphoenolpyruvate + CO2 (R00726, EC 4.1.1.32). Catalysed by phosphoenolpyruvate carboxykinase (GTP): PCK1.
Sinapyl alcohol <=> Syringyl lignin (R03919, EC 1.11.1.7). Catalysed by peroxiredoxin 6: PRDX6 (121359795).
3,4-Dihydroxy-L-phenylalanine <=> Dopamine. 3,4-Dihydroxy-L-phenylalanine <=> Dopamine + CO2 (R02080, EC 4.1.1.28). Catalysed by aromatic-L-amino-acid/L-tryptophan decarboxylase: DDC.
Dopamine <=> 3,4-Dihydroxyphenylacetaldehyde. Dopamine + H2O + Oxygen <=> 3,4-Dihydroxyphenylacetaldehyde + Ammonia + Hydrogen peroxide (R04300, EC 1.4.3.21, 1.4.3.4). Catalysed by monoamine oxidase: 121364527, MAOB (121364554); primary-amine oxidase: 121351145.
L-Tyrosine <=> 3-(4-Hydroxyphenyl)pyruvate. L-Tyrosine + H2O + Oxygen <=> 3-(4-Hydroxyphenyl)pyruvate + Ammonia + Hydrogen peroxide (R00729, EC 1.4.3.2). Catalysed by L-amino-acid oxidase: IL4I1 (121359413).
L-Tyrosine <=> 3,4-Dihydroxy-L-phenylalanine. L-Tyrosine + Oxygen <=> 3,4-Dihydroxy-L-phenylalanine + H2O (R00731, EC 1.14.18.1). Catalysed by tyrosinase: TYR (121362296).
L-Tyrosine <=> 3-(4-Hydroxyphenyl)pyruvate. L-Tyrosine + 2-Oxoglutarate <=> 3-(4-Hydroxyphenyl)pyruvate + L-Glutamate (R00734, EC 2.6.1.1, 2.6.1.5). Catalysed by tyrosine aminotransferase: TAT; aspartate aminotransferase, cytoplasmic: GOT1; aspartate aminotransferase, mitochondrial: GOT2.
L-Tyrosine <=> Tyramine. L-Tyrosine <=> Tyramine + CO2 (R00736, EC 4.1.1.28). Catalysed by aromatic-L-amino-acid/L-tryptophan decarboxylase: DDC.
Tyramine <=> Dopamine. Tyramine + Oxygen + NADH + H+ <=> Dopamine + NAD+ + H2O (R02383, EC 1.14.18.1). Catalysed by tyrosinase: TYR.
L-Tyrosine <=> 3,4-Dihydroxy-L-phenylalanine. L-Tyrosine + Tetrahydrobiopterin + Oxygen <=> 3,4-Dihydroxy-L-phenylalanine + 4a-Hydroxytetrahydrobiopterin (R07212, EC 1.14.16.2). Catalysed by tyrosine 3-monooxygenase: TH (121360967), 121363538.
Coniferyl alcohol <=> Guaiacyl lignin (R02596, EC 1.11.1.7). Catalysed by peroxiredoxin 6: PRDX6.
4-Coumaryl alcohol <=> p-Hydroxyphenyl lignin (R04007, EC 1.11.1.7). Catalysed by peroxiredoxin 6: PRDX6.
Dimethylallyl diphosphate <=> tRNA containing 6-isopentenyladenosine. Dimethylallyl diphosphate + tRNA adenine <=> Diphosphate + tRNA containing 6-isopentenyladenosine (R01122, EC 2.5.1.75). Catalysed by tRNA dimethylallyltransferase: TRIT1 (121349966).
Menaquinol <=> 2,3-Epoxymenaquinone. 2,3-Epoxymenaquinone + Gla protein + H2O <=> Menaquinol + Gla protein precursor + CO2 + Oxygen (R09991, EC 4.1.1.90). Catalysed by vitamin K-dependent gamma-carboxylase: GGCX (121359598).
Menaquinone <=> 2,3-Epoxymenaquinone. 2,3-Epoxymenaquinone + Dithiothreitol <=> Menaquinone + Oxidized dithiothreitol + H2O (R09992, EC 1.17.4.4). Catalysed by vitamin-K-epoxide reductase (warfarin-sensitive): 121352738, VKORC1L1 (121361665).
Phylloquinone <=> Vitamin K1 epoxide. Phylloquinone + Oxidized dithiothreitol + H2O <=> Vitamin K1 epoxide + Dithiothreitol (R03511, EC 1.17.4.4). Catalysed by vitamin-K-epoxide reductase (warfarin-sensitive): 121352738, VKORC1L1.
Phylloquinol <=> Vitamin K1 epoxide. Gla protein + Vitamin K1 epoxide + H2O <=> Gla protein precursor + Phylloquinol + CO2 + Oxygen (R05144, EC 4.1.1.90). Catalysed by vitamin K-dependent gamma-carboxylase: GGCX.
L-Histidine <=> Histamine. L-Histidine <=> Histamine + CO2 (R01167, EC 4.1.1.22). Catalysed by histidine decarboxylase: HDC (121354401).
2-Oxoglutarate <=> Succinyl-CoA. 2-Oxoglutarate + CoA + NAD+ <=> Succinyl-CoA + CO2 + NADH + H+ (R08549, EC 1.2.1.105). Catalysed by 2-oxoglutarate dehydrogenase E1 component: OGDHL (121357200), OGDH (121359215); dihydrolipoyl dehydrogenase: DLD; 2-oxoglutarate dehydrogenase E2 component (dihydrolipoamide succinyltransferase): DLST (121355963).
L-Glutamate <=> L-Glutamyl 5-phosphate. ATP + L-Glutamate <=> ADP + L-Glutamyl 5-phosphate (R00239, EC 2.7.2.11). Catalysed by delta-1-pyrroline-5-carboxylate synthetase: ALDH18A1 (121353472).
Uroporphyrinogen I <=> Coproporphyrinogen I. Uroporphyrinogen I <=> Coproporphyrinogen I + 4 CO2 (R04972, EC 4.1.1.37). Catalysed by uroporphyrinogen decarboxylase: UROD.
Coproporphyrinogen III <=> Coproporphyrin III. Coproporphyrinogen III + 3 Oxygen <=> Coproporphyrin III + 3 Hydrogen peroxide (R04178, EC 1.3.3.15). Catalysed by protoporphyrinogen/coproporphyrinogen III oxidase: PPOX.
Heme <=> Biliverdin. Heme + 3 [Reduced NADPH---hemoprotein reductase] + 3 Oxygen <=> Biliverdin + CO + Fe2+ + 3 [Oxidized NADPH---hemoprotein reductase] + 3 H2O (R00311, EC 1.14.14.18). Catalysed by heme oxygenase 1: HMOX1 (121361086); heme oxygenase 2: HMOX2 (121350794).
Heme <=> Heme O. Heme + H2O + trans,trans-Farnesyl diphosphate <=> Heme O + Diphosphate (R07411, EC 2.5.1.141). Catalysed by heme o synthase: 121354190.
Heme O <=> Heme A. Heme O + H2O + 2 Acceptor <=> Heme A + 2 Reduced acceptor (R07412, EC 1.17.99.9). Catalysed by heme a synthase: COX15 (121350135).
3-Phospho-D-glycerate <=> 3-Phospho-D-glyceroyl phosphate. ATP + 3-Phospho-D-glycerate <=> ADP + 3-Phospho-D-glyceroyl phosphate (R01512, EC 2.7.2.3). Catalysed by phosphoglycerate kinase: PGK1 (121362825).
3-Phospho-D-glycerate <=> 3-Phosphonooxypyruvate. 3-Phospho-D-glycerate + NAD+ <=> 3-Phosphonooxypyruvate + NADH + H+ (R01513, EC 1.1.1.95). Catalysed by D-3-phosphoglycerate dehydrogenase / 2-oxoglutarate reductase: PHGDH (121359786).
L-Serine <=> Pyruvate. L-Serine <=> Pyruvate + Ammonia (R00220, EC 4.3.1.17, 4.3.1.19). Catalysed by threonine dehydratase: 121357379; L-serine/L-threonine ammonia-lyase: SDSL (121364950).
L-Serine <=> O-Phospho-L-serine. O-Phospho-L-serine + H2O <=> L-Serine + Orthophosphate (R00582, EC 3.1.3.3). Catalysed by phosphoserine phosphatase: PSPH (121361794).
O-Phospho-L-serine <=> 3-Phosphonooxypyruvate. O-Phospho-L-serine + 2-Oxoglutarate <=> 3-Phosphonooxypyruvate + L-Glutamate (R04173, EC 2.6.1.52). Catalysed by phosphoserine aminotransferase: PSAT1 (121351829).
L-Serine <=> L-Cysteine. L-Serine + Hydrogen sulfide <=> L-Cysteine + H2O (R00891, EC 4.2.1.22). Catalysed by cystathionine beta-synthase: 121364531, 121364565.
L-Serine <=> L-Cystathionine. L-Serine + L-Homocysteine <=> L-Cystathionine + H2O (R01290, EC 4.2.1.22). Catalysed by cystathionine beta-synthase: 121364531, 121364565.
L-Cystathionine <=> L-Cysteine. L-Cystathionine + H2O <=> L-Cysteine + Ammonia + 2-Oxobutanoate (R01001, EC 4.4.1.1). Catalysed by cystathionine gamma-lyase: 121355221.
L-Cystathionine <=> L-Homocysteine. L-Cystathionine + H2O <=> L-Homocysteine + Ammonia + Pyruvate (R01286, EC 4.4.1.13). Catalysed by kynurenine---oxoglutarate transaminase / cysteine-S-conjugate beta-lyase / glutamine---phenylpyruvate transaminase: KYAT1 (121357586), KYAT3 (121361975).
L-Homocysteine <=> L-Methionine. 5-Methyltetrahydrofolate + L-Homocysteine <=> Tetrahydrofolate + L-Methionine (R00946, EC 2.1.1.13). Catalysed by 5-methyltetrahydrofolate--homocysteine methyltransferase: MTR (121363300).
2-Oxo-5-methylthiopentanoic acid <=> Homomethionine. 2-Oxo-5-methylthiopentanoic acid + L-Amino acid <=> Homomethionine + 2-Oxo acid (R08622, EC 2.6.1.-). Catalysed by branched-chain amino acid aminotransferase: BCAT1.
L-Homocysteine <=> L-Methionine. Betaine + L-Homocysteine <=> N,N-Dimethylglycine + L-Methionine (R02821, EC 2.1.1.5). Catalysed by betaine-homocysteine S-methyltransferase: 121355361.
D-Glycerate <=> 2-Phospho-D-glycerate. D-Glycerate + ATP <=> 2-Phospho-D-glycerate + ADP (R08572, EC 2.7.1.165). Catalysed by glycerate 2-kinase: GLYCTK (121350004).
2-Phospho-D-glycerate <=> Phosphoenolpyruvate. 2-Phospho-D-glycerate <=> Phosphoenolpyruvate + H2O (R00658, EC 4.2.1.11). Catalysed by enolase 1/2/3: ENO1 (121349624), ENO2 (121351571); enolase 4: ENO4 (121350288).
2-Phospho-D-glycerate <=> 3-Phospho-D-glycerate (R01518, EC 5.4.2.11). Catalysed by 2,3-bisphosphoglycerate-dependent phosphoglycerate mutase: PGAM1 (121350017); bisphosphoglycerate/phosphoglycerate mutase: BPGM (121362704).
Ammonia <=> L-Glutamine. L-Glutamine + H2O <=> L-Glutamate + Ammonia (R00256, EC 3.5.1.2, 6.3.5.5). Catalysed by glutaminase: GLS (121364359); carbamoyl-phosphate synthase / aspartate carbamoyltransferase / dihydroorotase: CAD.
L-Proline <=> (S)-1-Pyrroline-5-carboxylate. L-Proline + NAD+ <=> (S)-1-Pyrroline-5-carboxylate + NADH + H+ (R01248, EC 1.5.1.2). Catalysed by pyrroline-5-carboxylate reductase: PYCR3 (121349277), PYCR1 (121352786).
L-Proline <=> (S)-1-Pyrroline-5-carboxylate. L-Proline + NADP+ <=> (S)-1-Pyrroline-5-carboxylate + NADPH + H+ (R01251, EC 1.5.1.2). Catalysed by pyrroline-5-carboxylate reductase: PYCR3, PYCR1.
L-Proline <=> (S)-1-Pyrroline-5-carboxylate. L-Proline + Quinone <=> (S)-1-Pyrroline-5-carboxylate + Hydroquinone (R01253, EC 1.5.5.2). Catalysed by proline dehydrogenase: 121364865.
ATP + Glycerol <=> ADP + sn-Glycerol 3-phosphate (R00847, EC 2.7.1.30). Catalysed by glycerol kinase: GK (121356183).
ATP + Glycerone <=> ADP + Glycerone phosphate (R01011, EC 2.7.1.29). Catalysed by triose/dihydroxyacetone kinase / FAD-AMP lyase (cyclizing): TKFC (121355187).
ADP <=> ATP. ATP + H2O <=> ADP + Orthophosphate (R00086, EC 3.6.1.15, 3.6.1.5, 3.6.1.-). Catalysed by adenosinetriphosphatase: ENTPD2 (121357551); apyrase: ENTPD1 (121350169), ENTPD3 (121352991), ENTPD8 (121357544), 121357545; nucleoside-triphosphatase: NTPCR (121363288).
ATP + 1-Acylglycerol <=> ADP + 1-Acyl-sn-glycerol 3-phosphate (R02757, EC 2.7.1.94). Catalysed by acylglycerol kinase: AGK (121364322).
Links 1-Acylglycerol and Glycerol. 1-Acylglycerol + H2O <=> Glycerol + Fatty acid (R01351, EC 3.1.1.23). Catalysed by acylglycerol lipase: MGLL (121352270).
Links Glycerol and D-Glyceraldehyde. Glycerol + NAD+ <=> D-Glyceraldehyde + NADH + H+ (R01036, EC 1.1.1.21). Catalysed by aldehyde reductase: 121362684, 121362699, 121362700, 121362701, 121362702, 121362740.
Links D-Glyceraldehyde and D-Glycerate. D-Glyceraldehyde + NAD+ + H2O <=> D-Glycerate + NADH + H+ (R01752, EC 1.2.1.3). Catalysed by aldehyde dehydrogenase (NAD+): 121361616, 121361618, ALDH2; aldehyde dehydrogenase family 9 member A1: ALDH9A1; aldehyde dehydrogenase family 7 member A1: ALDH7A1.
Links Glycerol and Triacylglycerol. Glycerol + Fatty acid <=> Triacylglycerol (R01350, EC 3.1.1.34). Catalysed by lipoprotein lipase: LPL (121355346).
Links Triacylglycerol and 1,2-Diacyl-sn-glycerol. Triacylglycerol + H2O <=> 1,2-Diacyl-sn-glycerol + Fatty acid (R02250, EC 3.1.1.3). Catalysed by bile salt-stimulated lipase: 121357677, 121362458; pancreatic triacylglycerol lipase: 121350305; pancreatic lipase-related protein 3: 121350102, 121350304; patatin-like phospholipase domain-containing protein 2: 121351902, PNPLA2 (121360899); hepatic triacylglycerol lipase: LIPC (121354582); endothelial lipase: LIPG (121350386).
